Ubiquinone and other terpenoid-quinone biosynthesis in Staphylococcus aureus subsp. aureus USA300
Subsystem of Staphylococcus aureus subsp. aureus USA300_TCH1516_GCF_000017085.1.seed (wupeng1998/PEAR), a genome-scale metabolic model of Staphylococcus aureus subsp. aureus USA300. It holds 12 reactions and 11 genes.
The model file names no subsystems; reactions are grouped by the subsystem or pathway that their identifiers have in BiGG, VMH, KEGG or MetaCyc, so a group may be only a fragment of its pathway.

1. L-Tyrosine:2-oxoglutarate aminotransferase (rxn00527_c0), EC 2.6.1.1, 2.6.1.5, 2.6.1.57
   2-Oxoglutarate + L-Tyrosine <=> L-Glutamate + p-hydroxyphenylpyruvate  (cytosol)
   Genes: WP_001151814.1 or WP_001068542.1 or (WP_000663030.1 and WP_000639183.1)

2. Chorismate hydroxymutase (rxn01258_c0), EC 5.4.4.2, 5.4.99.6
   Chorismate <=> Isochorismate  (cytosol)
   Genes: WP_223200571.1 or WP_223200571.1

3. 2-succinyl-5-enolpyruvyl-6-hydroxy-3-cyclohexene-1-carboxylate synthase (rxn11702_c0), EC 2.2.1.9
   2-Oxoglutarate + H+ + Isochorismate => CO2 + 2-Succinyl-5-enolpyruvyl-6-hydroxy-3-cyclohexene-1-carboxylate  (cytosol)
   Genes: WP_000526687.1

4. 2-succinyl-6-hydroxy-2,4-cyclohexadiene-1-carboxylate synthase (rxn11703_c0), EC 4.2.99.20
   2-Succinyl-5-enolpyruvyl-6-hydroxy-3-cyclohexene-1-carboxylate => Pyruvate + SHCHC  (cytosol)
   Genes: WP_000150195.1

5. (1R,6R)-6-hydroxy-2-succinylcyclohexa-2,4-diene-1-carboxylate hydrolyase (2-succinylbenzoate-forming) (rxn02832_c0), EC 4.2.1.113
   SHCHC => H2O + Succinylbenzoate  (cytosol)
   Genes: WP_000778523.1

6. O-Succinylbenzoate:CoA ligase (AMP-forming) (rxn02831_c0), EC 6.2.1.26
   ATP + CoA + Succinylbenzoate => PPi + AMP + H+ + Succinylbenzoyl-CoA  (cytosol)
   Genes: WP_000348360.1

7. 4-(2-carboxyphenyl)-4-oxobutanoyl-CoA dehydratase (cyclizing) (rxn05024_c0), EC 4.1.3.36
   H+ + Succinylbenzoyl-CoA => H2O + 1,4-Dihydroxy-2-naphthoyl-CoA  (cytosol)
   Genes: WP_000184947.1

8. chorismate pyruvate-lyase (4-hydroxybenzoate-forming) (rxn00966_c0), EC 4.1.3.40
   Chorismate => 4-Hydroxybenzoate + Pyruvate  (cytosol)

9. all-trans-octaprenyl-diphosphate:4-hydroxybenzoate 3-octaprenyltransferase (rxn03893_c0), EC 2.5.1.-, 2.5.1.39
   4-Hydroxybenzoate + Farnesylfarnesylgeraniol => 3-Octaprenyl-4-hydroxybenzoate + PPi + H+  (cytosol)

10. rxn03396 (rxn03396_c0), EC 1.14.13.-
   2-Octaprenyl-6-methoxyphenol + NADPH + O2 => H2O + NADP + H+ + 2-Octaprenyl-6-methoxy-1,4-benzoquinone  (cytosol)

11. rxn03397_c0, EC 2.1.1.201
   S-Adenosyl-L-methionine + 2-Octaprenyl-6-methoxy-1,4-benzoquinone => S-Adenosyl-homocysteine + H+ + 2-Octaprenyl-3-methyl-6-methoxy-1,4-benzoquinone  (cytosol)
   Genes: WP_000774684.1

12. 2-Octaprenyl-3-methyl-6-methoxy-1,4-benzoquinone ,NADPH2:oxygen oxidoreductase (rxn04139_c0), EC 1.14.13.-
   NADPH + O2 + H+ + 2-Octaprenyl-3-methyl-6-methoxy-1,4-benzoquinone => 2-Octaprenyl-3-methyl-5-hydroxy-6-methoxy-1,4-benzoquinone + H2O + NADP  (cytosol)